585528.6 (emmamglass/bacterialvaginosis_interactions): Glycolysis / Gluconeogenesis
Organism: Gardnerella vaginalis ATCC 14018 = JCM 11026
15 reactions and 27 genes.
The model file names no subsystems; reactions are grouped by the subsystem or pathway that their identifiers have in BiGG, VMH, KEGG or MetaCyc, so a group may be only a fragment of its pathway.
Identifiers like ton:TON_1640 are KEGG genes, often of other species, which seem to stand in for this genome's matching genes.

- Glyceraldehyde3-phosphate <-> Glycerone-phosphate in the cytosol. Triosephosphate Isomerase (EC 5.3.1.1), encoded by ton:TON_1640 or gvg:HMPREF0421_20768.
- L-Lactate + NAD <-> NADH + Pyruvate + H+ in the cytosol. (S)-Lactate:NAD+ oxidoreductase (EC 1.1.1.27), encoded by gvg:HMPREF0421_20527 or gvg:HMPREF0421_20719.
- Pyruvate + TPP + H+ -> CO2 + 2-Hydroxyethyl-ThPP in the cytosol. pyruvate dehydrogenase E1 component alpha subunit (EC 1.2.4.1, 2.2.1.6, 4.1.1.1), encoded by gvg:HMPREF0421_20896.
- 3-Phosphoglycerate <-> 2-Phospho-D-glycerate in the cytosol. 2-Phospho-D-glycerate 2,3-phosphomutase (EC 5.4.2.1, 5.4.2.11, 5.4.2.12), encoded by ccz:CCALI_02366 or serw:FY030_15480 or gvg:HMPREF0421_20538 or bcho:BcFMB_06125 or bths:CNY62_11350.
- NAD + Phosphate + Glyceraldehyde3-phosphate <-> 1,3-Bisphospho-D-glycerate + NADH + H+ in the cytosol. 3-phosphoglyceraldehyde dehydrogenase (EC 1.2.1.12, 1.2.1.59), encoded by gvg:HMPREF0421_21168.
- ATP + 3-Phosphoglycerate <-> ADP + 1,3-Bisphospho-D-glycerate in the cytosol. 3-PGK (EC 2.7.2.3), encoded by dsd:GD606_04755 or gvg:HMPREF0421_20767.
- D-Glucose <-> beta-D-Glucose in the cytosol. Aldose 1-epimerase (EC 5.1.3.3), encoded by gvg:HMPREF0421_21170.
- ATP + beta-D-Glucose <-> ADP + H+ + beta-D-Glucose 6-phosphate in the cytosol. Glucokinase (EC 2.7.1.1, 2.7.1.2), encoded by gvg:HMPREF0421_20174 or cth:Cthe_0390 or art:Arth_0580 or gvg:HMPREF0421_20897 or tto:Thethe_01622 or pmo:Pmob_0855.
- D-glucose-6-phosphate <-> beta-D-Glucose 6-phosphate in the cytosol. Glucose-6-Phosphate Isomerase (EC 5.1.3.15, 5.3.1.9), encoded by vei:Veis_4222 or gvg:HMPREF0421_21223.
- beta-D-Glucose 6-phosphate <-> D-fructose-6-phosphate in the cytosol. Glucose-6-Phosphate Isomerase (EC 5.3.1.9), encoded by vei:Veis_4222 or gvg:HMPREF0421_21223.
- Ethanol + NAD <-> NADH + H+ + Acetaldehyde in the cytosol. ALCOHOL-DEHYDROG-RXN (EC 1.1.1.1, 1.1.1.71), encoded by gvg:HMPREF0421_21285 or gvg:HMPREF0421_20841.
- Glucose-1-phosphate <-> D-glucose-6-phosphate in the cytosol. Phosphoglucomutase (EC 5.4.2.2, 5.4.2.5), encoded by stur:STURON_00823 or gvg:HMPREF0421_20388.
- H2O + Glucose-1-phosphate -> Phosphate + ALPHA-D-GLUCOSE in the cytosol. Alpha-D-Glucose-1-Phosphate Phosphohydrolase (EC 3.1.3.10), encoded by gvh:HMPREF9231_1023.
- ATP + ALPHA-D-GLUCOSE <-> ADP + H+ + 6-O-phosphonato-alpha-D-glucopyranose in the cytosol. ATP:alpha-D-glucose 6-phosphotransferase (EC 2.7.1.1, 2.7.1.2), encoded by gvg:HMPREF0421_20174 or cth:Cthe_0390 or art:Arth_0580 or gvg:HMPREF0421_20897 or tto:Thethe_01622 or pmo:Pmob_0855.
- 6-O-phosphonato-alpha-D-glucopyranose <-> 6-O-phosphonato-beta-D-fructofuranose in the cytosol. RXN-6182 (EC 5.3.1.9), encoded by vei:Veis_4222 or gvg:HMPREF0421_21223.